One subsystem of AGORA2 Salmonella enterica subsp enterica serovar Enteritidis str SE10, a genome-scale metabolic model of Salmonella enterica subsp enterica serovar Enteritidis str SE10, version 2.01: 38 reactions and 40 genes.

1. R07384
   CMP + 2 H+ + Plasmenylethanolamine <-> 1-Alkenyl-2-acylglycerol + CDP-ethanolamine(1-)  (cytosol)
   Genes: WP_000964141.1 or SEE10_RS30020

2. Ethanolamine ammonia-lyase, EC 4.3.1.7
   Ethanolamine -> Acetaldehyde + Ammonium  (cytosol)
   Genes: (SEE10_RS37365 or WP_000769990.1) or (SEE10_RS37360 or WP_000372354.1) or (WP_000423759.1 or SEE10_RS35785)

3. Ethanolamine phosphorylase, EC 4.99.1.-
   Ethanolamine + phosphate -> (2-Aminoethyl)phosphonate + Hydrogen peroxide  (cytosol)
   Genes: SEE10_RS29060 or SEE10_RS44485

4. glucosamine-1-phosphate N-acetyltransferase, EC 2.3.1.157
   Acetyl-CoA + D-Glucosamine 1-phosphate -> N-Acetyl-D-glucosamine 1-phosphate + CoA + H+  (cytosol)
   Genes: 696865.3.872_5_4.peg

5. glutamine synthetase (uaaAgld), EC 6.3.1.2
   ATP + Ammonium + Undecaprenyl-diphospho-N-acetylmuramoyl-(N-acetylglucosamine)-L-alanyl-D-glutamyl-L-lysyl-D-alanyl-D-alanine -> ADP + H+ + phosphate + Undecaprenyl-diphospho-N-acetylmuramoyl-(N-acetylglucosamine)-L-alanyl-D-glutaminyl-L-lysyl-D-alanyl-D-alanine  (cytosol)
   Genes: SEE10_RS36170

6. Hexadecanoyl(palmitoyl)-glycerol-3-phosphate O-acyltransferase
   Glycerol 3-phosphate + fa6coa,Iso-C16:0 CoA Isohexadecanoyl-CoA <-> 1-hexadecanoyl-sn-glycerol 3-phosphate + CoA  (cytosol)
   Genes: (WP_001272784.1 or SEE10_RS34275) or (SEE10_RS31355 and SEE10_RS37045)

7. phosphoglucosamine mutase, EC 5.4.2.10
   D-Glucosamine 1-phosphate <-> D-Glucosamine 6-phosphate  (cytosol)
   Genes: 696865.3.1259_3.peg

8. Stearoyl-glycerol-3-phosphate O-acyltransferase
   Glycerol 3-phosphate + Stearoyl-CoA (n-C18:0CoA) -> 1-octadecanoyl-sn-glycerol 3-phosphate + CoA  (cytosol)
   Genes: (WP_001272784.1 or SEE10_RS34275) or (SEE10_RS37045 and SEE10_RS31355)

9. Tetradecanoyl-CoA(myristoyl)-glycerol-3-phosphate O-acyltransferase
   Glycerol 3-phosphate + Tetradecanoyl-CoA (n-C14:0CoA) <-> 1-tetradecanoyl-sn-glycerol 3-phosphate + CoA  (cytosol)
   Genes: (SEE10_RS34275 or WP_001272784.1) or (SEE10_RS31355 and SEE10_RS37045)

10. dTDP-4-amino-4,6-dideoxy-D-glucose transaminase, EC 2.6.1.59
   dTDP-4-dehydro-6-deoxy-alpha-D-glucose(2-) + L-glutamate -> 2-Oxoglutarate + dTDP-4-amino-4,6-dideoxy-D-galactose  (cytosol)
   Genes: SEE10_RS32875

11. dTDP-4-amino-4,6-dideoxy-D-glucose acetyltransferase, EC 2.3.1.210
   Acetyl-CoA + dTDP-4-amino-4,6-dideoxy-D-galactose -> CoA + dTDP-4-acetamido-4,6-dideoxy-D-galactose + H+  (cytosol)
   Genes: SEE10_RS32880

12. DTDP-4-Dehydrorhamnose 3, 5-Epimerase, EC 5.1.3.13
   dTDP-4-dehydro-6-deoxy-alpha-D-glucose(2-) -> dTDP-4-dehydro-6-deoxy-L-mannose(2-)  (cytosol)
   Genes: WP_001523512.1 or SEE10_RS42095

13. myristoyl-lipoteichoic acid synthesis (n=24), linked, N-acetylglucosamine substituted, EC 2.7.8.-
   Myristoyllipoteichoic acid (n=24), linked, unsubstituted + 24 UDP-N-acetyl-alpha-D-glucosamine(2-) <-> 24 H+ + Myristoyllipoteichoic acid (n=24), linked, N-acetyl-D-glucosamine + 24 UDP  (cytosol)
   Genes: SEE10_RS32910

14. palmitoyl-lipoteichoic acid synthesis (n=24), linked, N-acetylglucosamine substituted, EC 2.7.8.-
   Palmitoyllipoteichoic acid (n=24), linked, unsubstituted + 24 UDP-N-acetyl-alpha-D-glucosamine(2-) <-> 24 H+ + Palmitoyllipoteichoic acid (n=24), linked, N-acetyl-D-glucosamine + 24 UDP  (cytosol)
   Genes: SEE10_RS32910

15. stearoyl-lipoteichoic acid synthesis (n=24), linked, N-acetylglucosamine substituted, EC 2.7.8.-
   Stearoyllipoteichoic acid (n=24), linked, unsubstituted + 24 UDP-N-acetyl-alpha-D-glucosamine(2-) <-> 24 H+ + Stearoyllipoteichoic acid (n=24), linked, N-acetyl-D-glucosamine + 24 UDP  (cytosol)
   Genes: SEE10_RS32910

16. anteisopentadecanoyl-lipoteichoic acid synthesis (n=24), linked, N-acetylglucosamine substituted, EC 2.7.8.-
   Anteisopentadecanoyllipoteichoic acid (n=24), linked, unsubstituted + 24 UDP-N-acetyl-alpha-D-glucosamine(2-) <-> Anteisopentadecanoyllipoteichoic acid (n=24), linked, N-acetyl-D-glucosamine + 24 H+ + 24 UDP  (cytosol)
   Genes: SEE10_RS32910

17. anteisoheptadecanoyl-lipoteichoic acid synthesis (n=24), linked, N-acetylglucosamine substituted, EC 2.7.8.-
   Anteisoheptadecanoyllipoteichoic acid (n=24), linked, unsubstituted + 24 UDP-N-acetyl-alpha-D-glucosamine(2-) <-> Anteisoheptadecanoyllipoteichoic acid (n=24), linked, N-acetyl-D-glucosamine + 24 H+ + 24 UDP  (cytosol)
   Genes: SEE10_RS32910

18. isotetradecanoyl-lipoteichoic acid synthesis (n=24), linked, N-acetylglucosamine substituted, EC 2.7.8.-
   Isotetradecanoyllipoteichoic acid (n=24), linked, unsubstituted + 24 UDP-N-acetyl-alpha-D-glucosamine(2-) <-> 24 H+ + Isotetradecanoyllipoteichoic acid (n=24), linked, N-acetyl-D-glucosamine + 24 UDP  (cytosol)
   Genes: SEE10_RS32910

19. isopentadecanoyl-lipoteichoic acid synthesis (n=24), linked, N-acetylglucosamine substituted, EC 2.7.8.-
   Isopentadecanoyllipoteichoic acid (n=24), linked, unsubstituted + 24 UDP-N-acetyl-alpha-D-glucosamine(2-) <-> 24 H+ + Isopentadecanoyllipoteichoic acid (n=24), linked, N-acetyl-D-glucosamine + 24 UDP  (cytosol)
   Genes: SEE10_RS32910

20. isohexadecanoyl-lipoteichoic acid synthesis (n=24), linked, N-acetylglucosamine substituted, EC 2.7.8.-
   Isohexadecanoyllipoteichoic acid (n=24), linked, unsubstituted + 24 UDP-N-acetyl-alpha-D-glucosamine(2-) <-> 24 H+ + Isohexadecanoyllipoteichoic acid (n=24), linked, N-acetyl-D-glucosamine + 24 UDP  (cytosol)
   Genes: SEE10_RS32910

21. isoheptadecanoyl-lipoteichoic acid synthesis (n=24), linked, N-acetylglucosamine substituted, EC 2.7.8.-
   Isoheptadecanoyllipoteichoic acid (n=24), linked, unsubstituted + 24 UDP-N-acetyl-alpha-D-glucosamine(2-) <-> 24 H+ + Isoheptadecanoyllipoteichoic acid (n=24), linked, N-acetyl-D-glucosamine + 24 UDP  (cytosol)
   Genes: SEE10_RS32910

22. UDP-N-acetylenolpyruvoylglucosamine reductase, EC 1.1.1.158
   H+ + NADPH + UDP-N-acetyl-3-O-(1-carboxyvinyl)-D-glucosamine -> NADP+ + UDP-N-acetylmuramate  (cytosol)
   Genes: WP_000149799.1 or SEE10_RS27890

23. UDP-N-acetylmuramoyl-L-alanine synthetase, EC 6.3.2.8
   L-alanine + ATP + UDP-N-acetylmuramate -> ADP + H+ + phosphate + UDP-N-acetylmuramoyl-L-alanine  (cytosol)
   Genes: SEE10_RS30040 or (WP_000167219.1 or WP_000919233.1)

24. UDP-N-acetylmuramoyl-L-alanyl-D-glutamate synthetase, EC 6.3.2.9
   ATP + D-Glutamate + UDP-N-acetylmuramoyl-L-alanine -> ADP + H+ + phosphate + UDP-N-acetylmuramoyl-L-alanyl-D-glutamate  (cytosol)
   Genes: SEE10_RS30025

25. UDP-N-acetylmuramoyl-L-alanyl-D-glutamate:L-lysine ligase
   ATP + L-lysine + UDP-N-acetylmuramoyl-L-alanyl-D-glutamate <-> ADP + H+ + phosphate + UDP-N-acetylmuramoyl-L-alanyl-alpha-D-glutamyl-L-lysine  (cytosol)
   Genes: WP_001574944.1 or SEE10_RS26100

26. UDP-N-acetylmuramoyl-L-alanyl-D-glutamyl-meso-2,6-diaminopimelate synthetase, EC 6.3.2.13
   meso-2,6-Diaminoheptanedioate + ATP + UDP-N-acetylmuramoyl-L-alanyl-D-glutamate -> ADP + H+ + phosphate + UDP-N-acetylmuramoyl-L-alanyl-D-gamma-glutamyl-meso-2,6-diaminopimelate  (cytosol)
   Genes: SEE10_RS30010

27. UDP-N-acetylmuramoyl-L-alanyl-D-glutamyl-meso-2,6-diaminopimeloyl-D-alanyl-D-alanine synthetase, EC 6.3.2.15
   D-Alanyl-D-alanine + ATP + UDP-N-acetylmuramoyl-L-alanyl-D-gamma-glutamyl-meso-2,6-diaminopimelate -> ADP + H+ + phosphate + UDP-N-acetylmuramoyl-L-alanyl-D-glutamyl-meso-2,6-diaminopimeloyl-D-alanyl-D-alanine  (cytosol)

28. phospho-N-acetylmuramoyl-pentapeptide-transferase (meso-2,6-diaminopimelate), EC 2.7.8.13
   Undecaprenyl phosphate + UDP-N-acetylmuramoyl-L-alanyl-D-glutamyl-meso-2,6-diaminopimeloyl-D-alanyl-D-alanine -> Undecaprenyl-diphospho-N-acetylmuramoyl-L-alanyl-D-glutamyl-meso-2,6-diaminopimeloyl-D-alanyl-D-alanine + UMP  (cytosol)
   Genes: SEE10_RS30020 or WP_000964141.1

29. UDP-N-acetylglucosamine-N-acetylmuramyl-(pentapeptide)pyrophosphoryl-undecaprenol N-acetylglucosamine transferase, EC 2.4.1.227
   UDP-N-acetyl-alpha-D-glucosamine(2-) + Undecaprenyl-diphospho-N-acetylmuramoyl-L-alanyl-D-glutamyl-meso-2,6-diaminopimeloyl-D-alanyl-D-alanine -> H+ + Undecaprenyl-diphospho-N-acetylmuramoyl-(N-acetylglucosamine)-L-ala-D-glu-meso-2,6-diaminopimeloyl-D-ala-D-ala + UDP  (cytosol)
   Genes: SEE10_RS30035 or WP_000016615.1

30. glutamine synthetase (uaagmda), EC 6.3.1.2
   ATP + Ammonium + Undecaprenyl-diphospho-N-acetylmuramoyl-(N-acetylglucosamine)-L-ala-D-glu-meso-2,6-diaminopimeloyl-D-ala-D-ala -> ADP + H+ + phosphate + Undecaprenyl-diphospho-N-acetylmuramoyl-(N-acetylglucosamine)-L-alanyl-D-glutaminyl-meso-2,6-diaminopimeloyl-D-alanyl-D-alanine  (cytosol)
   Genes: SEE10_RS36170

31. Peptidoglycan subunit synthesis
   Peptidoglycan polymer (n-1 subunits) + H+ + Undecaprenyl-diphospho-N-acetylmuramoyl-(N-acetylglucosamine)-L-ala-D-glu-meso-2,6-diaminopimeloyl-D-ala-D-ala -> Peptidoglycan polymer (n subunits) + CO2 + Undecaprenyl diphosphate  (cytosol)
   Genes: SEE10_RS46110 or SEE10_RS44560

32. undecaprenyl-diphosphatase, EC 3.6.1.27
   H2O + Undecaprenyl diphosphate -> H+ + phosphate + Undecaprenyl phosphate  (cytosol)
   Genes: WP_001520197.1 or WP_001281933.1 or SEE10_RS31345

33. UDP-N-acetylglucosamine:undecaprenylphosphate N-acetylglucosamine -1-phosphate transferase, EC 2.7.8.33
   UDP-N-acetyl-alpha-D-glucosamine(2-) + Undecaprenyl phosphate -> UMP + Undecaprenyl diphospho N-acetyl-glucosamine  (cytosol)
   Genes: SEE10_RS32910

34. phospho-N-acetylmuramoyl-pentapeptide-transferase (gamma-glutamate), EC 2.7.8.13
   UDP-N-acetylmuramoyl-L-alanyl-gamma-D-glutamyl-L-lysyl-D-alanyl-D-alanine + Undecaprenyl phosphate -> Undecaprenyl-diphospho-N-acetylmuramoyl-L-alanyl-gamma-D-glutamyl-L-lysyl-D-alanyl-D-alanine + UMP  (cytosol)
   Genes: SEE10_RS30020 or WP_000964141.1

35. UDP-N-acetylglucosamine-N-acetylmuramyl-(pentapeptide)pyrophosphoryl-undecaprenol N-acetylglucosamine transferase, EC 2.4.1.227
   Undecaprenyl-diphospho-N-acetylmuramoyl-L-alanyl-gamma-D-glutamyl-L-lysyl-D-alanyl-D-alanine + UDP-N-acetyl-alpha-D-glucosamine(2-) -> H+ + Undecaprenyl-diphospho-N-acetylmuramoyl-(N-acetylglucosamine)-L-alanyl-gamma-D-glutamyl-L-lysyl-D-alanyl-D-alanine + UDP  (cytosol)
   Genes: WP_000016615.1 or SEE10_RS30035

36. glutamine synthetase (uaaGgla), EC 6.3.1.2
   ATP + Ammonium + Undecaprenyl-diphospho-N-acetylmuramoyl-(N-acetylglucosamine)-L-alanyl-gamma-D-glutamyl-L-lysyl-D-alanyl-D-alanine -> ADP + H+ + phosphate + Undecaprenyl-diphospho-N-acetylmuramoyl-(N-acetylglucosamine)-L-alanyl-D-isoglutaminyl-L-lysyl-D-alanyl-D-alanine  (cytosol)
   Genes: SEE10_RS36170

37. Undecaprenyl diphosphate synthase, EC 2.5.1.31
   Farnesyl diphosphate + 8 Isopentenyl diphosphate -> 8 Diphosphate + Undecaprenyl diphosphate  (cytosol)
   Genes: SEE10_RS45950

38. URFGTT, EC 2.1.1.-
   2-Octaprenyl-6-methoxy-1,4-benzoquinone + S-Adenosyl-L-methionine -> 2-Octaprenyl-3-methyl-6-methoxy-1,4-benzoquinone + S-Adenosyl-L-homocysteine + H+  (cytosol)
   Genes: 696865.3.3002_13.peg

Genes: SEE10_RS32910, WP_001574944.1, SEE10_RS26100, WP_000964141.1, SEE10_RS30020, SEE10_RS37365, WP_000769990.1, SEE10_RS37360, WP_000372354.1, WP_000423759.1, SEE10_RS35785, SEE10_RS29060, SEE10_RS44485, 696865.3.872_5_4.peg, SEE10_RS36170, WP_001272784.1, SEE10_RS34275, SEE10_RS31355, SEE10_RS37045, SEE10_RS46110, SEE10_RS44560, 696865.3.1259_3.peg, SEE10_RS32880, SEE10_RS32875, WP_001523512.1, SEE10_RS42095, SEE10_RS30010, WP_000016615.1, SEE10_RS30035, SEE10_RS30025, SEE10_RS30040, WP_000167219.1, WP_000919233.1, WP_000149799.1, SEE10_RS27890, WP_001520197.1, WP_001281933.1, SEE10_RS31345, SEE10_RS45950, 696865.3.3002_13.peg

Subsystem: Cell wall biosynthesis